1952106.0 (lanl/friendlyNets): Reactions with no subsystem (part 1 of 2)
Organism: Lachnospiraceae bacterium UBA5899
235 reactions and 201 genes.

reaction | equation | compartment | EC | gene rule | PMID
FACOAL160(ISO) | fa6 + ATP + CoA → AMP + fa6coa + PPi | cytosol | 6.2.1.3 | MCX4267972.1 or MCX4267522.1 or MCX4270064.1 or MCX4268298.1 | -
isohexadecanoyl-lipoteichoic acid synthesis (n=24), linked, unsubstituted | 24 CDPglycerol + Diglucosyl-1,2 diisohexadecanoylglycerol ⇌ Isohexadecanoyllipoteichoic acid (n=24), linked, unsubstituted + 24 CMP + 24 H+ | cytosol | 2.7.8.12 | MCX4267487.1 | -
DNA replication | → DNA replication | cytosol | - | (MCX4267425.1 and MCX4268180.1 and MCX4267609.1 and MCX4269654.1 and MCX4268608.1 and MCX4268915.1 and MCX4268184.1 and MCX4267359.1 and MCX4269117.1 and MCX4269823.1 and MCX4268185.1 and MCX4268916.1 and MCX4268181.1 and MCX4269508.1 and MCX4267958.1 and MCX4268877.1) or MCX4270020.1 or MCX4269778.1 | -
biomass | 0.00719528 Mn2+ + 0.0251172 Phosphatidylglycerol dioctadecanoyl + 0.00719528 Sulfate + 0.00309563 Stearoyllipoteichoic acid (n=24), linked, glucose substituted + 0.00719528 Heme + 0.0251172 Stearoylcardiolipin (B. subtilis) + 0.00309563 Stearoyllipoteichoic acid (n=24), linked, N-acetyl-D-glucosamine + 0.00309563 tcam + 0.00309563 Stearoyllipoteichoic acid (n=24), linked, D-alanine substituted + 0.00719528 Cl- + 0.00719528 Co2+ + 0.0116907 dGTP + 0.00719528 S-Adenosyl-L-methionine + 0.409331 Glycine + 0.176189 L-Phenylalanine + RNA transcription + Protein biosynthesis + 0.00719528 Siroheme + 0.161028 L-Proline + 0.00719528 Calomide + 0.00719528 Tetrahydrofolate + 0.00719528 FAD + 0.0544956 L-Tryptophan + 0.0151845 TTP + 0.0424026 GTP + 0.00309563 glycerol teichoic acid (n=45), linked, unsubstituted + 0.11104 L-Tyrosine + 0.186842 L-Threonine + 0.00309563 Stearoyllipoteichoic acid (n=24), linked, unsubstituted + 0.267561 L-Alanine + 0.0261242 CTP + 0.261005 L-Glutamine + 0.0251172 phosphatidylethanolamine dioctadecanoyl + 41.2914 ATP + 0.00719528 NADP + 0.056954 L-Cysteine + 0.00719528 Fe2+ + 0.00719528 BIOT + 0.193398 L-Arginine + 0.00719528 Putrescine + 0.34746 L-Leucine + 0.00719528 UDP-N-acetylglucosamine + 0.00719528 CoA + 0.00719528 ACP + 0.00719528 Spermidine + 0.148326 L-Aspartate + 0.00719528 TPP + 0.00309563 glycerol teichoic acid (n=45), linked, D-ala substituted + 0.00719528 Mg + 0.00309563 Bactoprenyl diphosphate + 0.00719528 NAD + DNA replication + 0.261005 L-Glutamate + 0.00309563 Peptidoglycan polymer (n subunits) + 0.0151845 dATP + 0.00719528 FMN + 0.00719528 Ca2+ + 0.00719528 K+ + 0.216753 L-Serine + 0.00719528 GSH + 0.00719528 Zn2+ + 0.00719528 Menaquinone 8 + 0.307716 L-Valine + 0.148326 L-Asparagine + 41.257 H+ + 0.0819482 L-Histidine + 0.113498 L-Methionine + 0.0116907 dCTP + 0.00719528 Riboflavin + 0.270429 L-Isoleucine + 0.0282247 UTP + 0.00719528 5-Methyltetrahydrofolate + 0.00719528 fe3 + 0.323695 L-Lysine + 0.00719528 10-Formyltetrahydrofolate + 0.00309563 glycerol teichoic acid (n=45), linked, glucose substituted + 0.00719528 Ubiquinone-8 + 0.00719528 Cu2+ + 0.00719528 Pyridoxal phosphate + 0.00719528 2-Demethylmenaquinone 8 → 0.00719528 Cobinamide + 0.00719528 apo-ACP + 0.00719528 Dimethylbenzimidazole + Biomass + 41.2498 Phosphate + 41.257 ADP + 0.0123825 Peptidoglycan polymer (n-1 subunits) + 45.354 H2O + 0.184897 PPi | cytosol | - | - | -
Teichoic acid (glucose substituted) export | Prenol-45n teichoic acid-glucose substituted + Peptidoglycan polymer (n-1 subunits) ⇌ glycerol teichoic acid (n=45), linked, glucose substituted + H+ + Undecaprenylphosphate | cytosol | 3.6.3.40 | (MCX4268816.1 or MCX4268067.1 or MCX4270062.1 or MCX4268826.1 or MCX4268997.1 or MCX4267588.1 or MCX4268711.1 or MCX4268751.1) and (MCX4267589.1 or MCX4268749.1) | -
Teichoic acid (unsubstituted) export | Prenol-45n teichoic acid + Peptidoglycan polymer (n-1 subunits) ⇌ glycerol teichoic acid (n=45), linked, unsubstituted + H+ + Undecaprenylphosphate | cytosol | 3.6.3.40 | (MCX4268816.1 or MCX4268067.1 or MCX4270062.1 or MCX4268826.1 or MCX4268997.1 or MCX4267588.1 or MCX4268711.1 or MCX4268751.1) and (MCX4267589.1 or MCX4268749.1) | -
Teichoic acid (D-alanine substituted) export | Prenol-45n teichoic acid-alanine substituted + Peptidoglycan polymer (n-1 subunits) ⇌ glycerol teichoic acid (n=45), linked, D-ala substituted + H+ + Undecaprenylphosphate | cytosol | 3.6.3.40 | (MCX4268816.1 or MCX4268067.1 or MCX4270062.1 or MCX4268826.1 or MCX4268997.1 or MCX4267588.1 or MCX4268711.1 or MCX4268751.1) and (MCX4267589.1 or MCX4268749.1) | -
Peptidoglycan subunit synthesis | Undecaprenyl-diphospho-N-acetylmuramoyl--N-acetylglucosamine-L-ala-D-glu-meso-2-6-diaminopimeloyl-D-ala-D-ala + Peptidoglycan polymer (n-1 subunits) ⇌ Bactoprenyl diphosphate + Peptidoglycan polymer (n subunits) | cytosol | - | MCX4267615.1 | -
aminopeptidase | gly-asp-L + H2O ⇌ Glycine + L-Aspartate | cytosol | 3.4.13.18 | MCX4267338.1 or MCX4268459.1 | -
Gly-Phe aminopeptidase | Gly-Phe + H2O ⇌ L-Phenylalanine + Glycine | cytosol | 3.4.11.2 | MCX4267338.1 or MCX4268459.1 | -
aminopeptidase | L-alanylglycine + H2O ⇌ L-Alanine + Glycine | cytosol | 3.4.13.18 | MCX4267338.1 or MCX4268459.1 | -
Gly-Try aminopeptidase | Gly-Tyr + H2O ⇌ L-Tyrosine + Glycine | cytosol | 3.4.11.2 | MCX4267338.1 or MCX4268459.1 | -
aminopeptidase | Gly-Gln + H2O ⇌ Glycine + L-Glutamine | cytosol | 3.4.13.18 | MCX4267338.1 or MCX4268459.1 | -
Gly-Cys aminopeptidase | Gly-Cys + H2O ⇌ Glycine + L-Cysteine | cytosol | 3.4.11.2 | MCX4267338.1 or MCX4268459.1 | -
methionyl aminopeptidase | gly-glu-L + H2O ⇌ L-Glutamate + Glycine | cytosol | - | MCX4267338.1 or MCX4268459.1 | -
10-Formyltetrahydrofolate:L-glutamate ligase (ADP-forming) | 10-Formyltetrahydrofolate + ATP + L-Glutamate → 10-Formyl-THF-L-glutamate + ADP + Phosphate + H+ | cytosol | 6.3.2.12, 6.3.2.17 | MCX4267632.1 and MCX4267632.1 | -
methionyl aminopeptidase | ala-L-glu-L + H2O ⇌ L-Glutamate + L-Alanine | cytosol | - | MCX4267338.1 or MCX4268459.1 | -
gamma-glutamyltranspeptidase family protein | L-Glutamate + H+ + L-3-Cyanoalanine → gamma-Glutamyl-3-aminopropiononitrile + H2O + CO2 | cytosol | 2.3.2.2 | MCX4267256.1 | -
methionyl aminopeptidase | ala-L-Thr-L + H2O ⇌ L-Threonine + L-Alanine | cytosol | - | MCX4267338.1 or MCX4268459.1 | -
aminopeptidase | Ala-Gln + H2O ⇌ L-Alanine + L-Glutamine | cytosol | 3.4.13.18 | MCX4267338.1 or MCX4268459.1 | -
aminopeptidase | ala-L-asp-L + H2O ⇌ L-Alanine + L-Aspartate | cytosol | 3.4.13.18 | MCX4267338.1 or MCX4268459.1 | -
aminopeptidase | Ala-His + H2O ⇌ L-Alanine + L-Histidine | cytosol | 3.4.13.18 | MCX4267338.1 or MCX4268459.1 | -
methionyl aminopeptidase | met-L-ala-L + H2O + H+ ⇌ L-Alanine + L-Methionine | cytosol | - | MCX4267338.1 or MCX4268459.1 | -
aminopeptidase | Gly-Met + H2O ⇌ Glycine + L-Methionine | cytosol | 3.4.13.18 | MCX4267338.1 or MCX4268459.1 | -
Gly-Leu aminopeptidase | Gly-Leu + H2O ⇌ Glycine + L-Leucine | cytosol | 3.4.11.2 | MCX4267338.1 or MCX4268459.1 | -
methionyl aminopeptidase | gly-asn-L + H2O ⇌ Glycine + L-Asparagine | cytosol | - | MCX4267338.1 or MCX4268459.1 | -
Lysophospholipase L1 (2-acylglycerophosphoethanolamine, n-C16:1) (periplasm) | 1-Acyl-sn-glycero-3-phosphoethanolamine hexadec-9-enoyl + H2O ⇌ Glycerophosphoethanolamine + hexadecenoate + H+ | cytosol | 3.1.1.5 | MCX4268837.1 | -
Lysophospholipase L2 (2-acylglycerophosphoethanolamine, n-C12:0) | 2-Acyl-sn-glycero-3-phosphoethanolamine dodecanoyl + H2O ⇌ H+ + Glycerophosphoethanolamine + ddca | cytosol | 3.1.1.5 | MCX4268837.1 | -
Lysophospholipase L1 (2-acylglycerophosphoethanolamine, n-C18:1) (periplasm) | L-2-Lysophosphatidylethanolamine + H2O ⇌ H+ + Glycerophosphoethanolamine + octadecenoate | cytosol | 3.1.1.5 | MCX4268837.1 | -
Lysophospholipase L2 (2-acylglycerophosphoethanolamine, n-C16:0) | 2-Acyl-sn-glycero-3-phosphoethanolamine (n-C16:0) + H2O ⇌ Palmitate + H+ + Glycerophosphoethanolamine | cytosol | 3.1.1.5 | MCX4268837.1 | -
Lysophospholipase L1 (2-acylglycerophosphotidate, n-C16:0) (periplasm) | 1-hexadecanoyl-sn-glycerol 3-phosphate + H2O ⇌ 2 H+ + Glycerol-3-phosphate + Palmitate | cytosol | 3.1.1.5 | MCX4268837.1 | -
isopentadecanoyl-CDPdiacylglycerol:sn-glycerol-3-phosphate 3-phosphatidyltransferase | Glycerol-3-phosphate + CDP-1,2-diisopentadecanoylglycerol ⇌ Diisopentadecanoylphosphatidylglycerophosphate + CMP | cytosol | 2.7.8.5 | MCX4269663.1 | -
Lysophospholipase L2 (2-acylglycerophosphotidate, n-C12:0) | 2-dodecanoyl-sn-glycerol 3-phosphate + H2O ⇌ ddca + 2 H+ + Glycerol-3-phosphate | cytosol | 3.1.1.5 | MCX4268837.1 | -
Lysophospholipase L1 (2-acylglycerophosphotidate, n-C12:0) (periplasm) | 1-dodecanoyl-sn-glycerol 3-phosphate + H2O ⇌ H+ + Glycerol-3-phosphate + ddca | cytosol | 3.1.1.5 | MCX4268837.1 | -
Lysophospholipase L2 (2-acylglycerophosphotidate, n-C18:1) | 2-octadec-11-enoyl-sn-glycerol 3-phosphate + H2O ⇌ octadecenoate + 2 H+ + Glycerol-3-phosphate | cytosol | 3.1.1.5 | MCX4268837.1 | -
Lysophospholipase L1 (2-acylglycerophosphotidate, n-C18:1) (periplasm) | 1-octadec-11-enoyl-sn-glycerol 3-phosphate + H2O ⇌ 2 H+ + Glycerol-3-phosphate + octadecenoate | cytosol | 3.1.1.5 | MCX4268837.1 | -
anteisopentadecanoyl-CDPdiacylglycerol:sn-glycerol-3-phosphate 3-phosphatidyltransferase | CDP-1,2-dianteisopentadecanoylglycerol + Glycerol-3-phosphate ⇌ Dianteisopentadecanoylphosphatidylglycerophosphate + CMP | cytosol | 2.7.8.5 | MCX4269663.1 | -
Phosphatidylglycerol synthase (n-C16:0) | CDP-1,2-dihexadecanoylglycerol + Glycerol-3-phosphate ⇌ Phosphatidylglycerophosphate dihexadecanoyl + CMP | cytosol | 2.7.8.5 | MCX4269663.1 | -
Phosphatidylglycerol synthase (n-C18:1) | CDP-1,2-dioctadec-11-enoylglycerol + Glycerol-3-phosphate ⇌ Phosphatidylglycerophosphate dioctadec-11-enoyl + CMP | cytosol | 2.7.8.5 | MCX4269663.1 | -
Lysophospholipase L2 (2-acylglycerophosphotidate, n-C18:0) | 2-octadecanoyl-sn-glycerol 3-phosphate + H2O ⇌ ocdca + 2 H+ + Glycerol-3-phosphate | cytosol | 3.1.1.5 | MCX4268837.1 | -
Lysophospholipase L1 (2-acylglycerophosphotidate, n-C18:0) (periplasm) | 1-octadecanoyl-sn-glycerol 3-phosphate + H2O ⇌ H+ + Glycerol-3-phosphate + ocdca | cytosol | 3.1.1.5 | MCX4268837.1 | -
isohexadecanoyl-CDPdiacylglycerol:sn-glycerol-3-phosphate 3-phosphatidyltransferase | Glycerol-3-phosphate + CDP-1,2-diisohexadecanoylglycerol ⇌ Diisohexadecanoylphosphatidylglycerophosphate + CMP | cytosol | 2.7.8.5 | MCX4269663.1 | -
Lysophospholipase L2 (2-acylglycerophosphotidate, n-C16:1) | 2-hexadec-9-enoyl-sn-glycerol 3-phosphate + H2O ⇌ 2 H+ + Glycerol-3-phosphate + hexadecenoate | cytosol | 3.1.1.5 | MCX4268837.1 | -
glycerol-3-phosphate acyltransferase (C12:0) | Glycerol-3-phosphate + Dodecanoyl-ACP → ACP + 1-dodecanoyl-sn-glycerol 3-phosphate | cytosol | 2.3.1.15 | MCX4269510.1 or MCX4269687.1 or MCX4267971.1 | -
acyl-[acyl-carrier-protein] synthetase  (n-C16:1) | ATP + ACP + hexadecenoate → Hexadecenoyl-ACP + PPi + AMP + 2 H+ | cytosol | 6.2.1.20 | MCX4269510.1 or MCX4269687.1 or MCX4267971.1 | -
laurate-[acyl-carrier-protein] ligase | ATP + ddca + ACP → PPi + AMP + H+ + Dodecanoyl-ACP | cytosol | 6.2.1.20 | MCX4269510.1 or MCX4269687.1 or MCX4267971.1 | -
acyl-[acyl-carrier-protein] synthetase  (n-C14:1) | ATP + ACP + tetradecenoate → PPi + AMP + 2 H+ + Tetradecenoyl-ACP | cytosol | 6.2.1.20 | MCX4269510.1 or MCX4269687.1 or MCX4267971.1 | -
glycerol-3-phosphate acyltransferase (C14:1) | Tetradecenoyl-ACP + 2 H+ + Glycerol-3-phosphate → ACP + 1-tetradec-7-enoyl-sn-glycerol 3-phosphate | cytosol | 2.3.1.15 | MCX4269510.1 or MCX4269687.1 or MCX4267971.1 | -
Lysophospholipase L1 (2-acylglycerophosphotidate, n-C14:1) (periplasm) | 1-tetradec-7-enoyl-sn-glycerol 3-phosphate + H2O → tetradecenoate + 2 H+ + Glycerol-3-phosphate | cytosol | 3.1.1.5 | MCX4268837.1 | -
Phosphatidylglycerol synthase (n-C18:0) | Glycerol-3-phosphate + CDP-1,2-dioctadecanoylglycerol ⇌ Phosphatidylglycerophosphate dioctadecanoyl + CMP | cytosol | 2.7.8.5 | MCX4269663.1 | -
phosphatidylglycerol phosphate phosphatase (n-C18:0) | H2O + Phosphatidylglycerophosphate dioctadecanoyl → Phosphate + H+ + Phosphatidylglycerol dioctadecanoyl | cytosol | 3.1.3.27 | - | -
stearoyl-cardiolipin synthase | 2 Phosphatidylglycerol dioctadecanoyl → Glycerol + Stearoylcardiolipin (B. subtilis) | cytosol | - | - | -
Lysophospholipase L2 (2-acylglycerophosphotidate, n-C16:0) | 2-hexadecanoyl-sn-glycerol 3-phosphate + H2O ⇌ 2 H+ + Glycerol-3-phosphate + Palmitate | cytosol | 3.1.1.5 | MCX4268837.1 | -
Phosphatidylglycerol synthase (n-C14:1) | Glycerol-3-phosphate + CDP-1,2-ditetradec-7-enoylglycerol ⇌ Phosphatidylglycerophosphate ditetradec-7-enoyl + CMP | cytosol | 2.7.8.5 | MCX4269663.1 | -
Lysophospholipase L2 (2-acylglycerophosphotidate, n-C14:0) | 2-tetradecanoyl-sn-glycerol 3-phosphate + H2O ⇌ 2 H+ + Glycerol-3-phosphate + Myristic acid | cytosol | 3.1.1.5 | MCX4268837.1 | -
Glycerophosphodiester phosphodiesterase (Glycerophosphoserine) | Glycerophosphoserine + H2O ⇌ L-Serine + H+ + Glycerol-3-phosphate | cytosol | 3.1.4.46 | MCX4267082.1 or MCX4268260.1 or MCX4269676.1 | -
Phosphatidylserine syntase (n-C18:0) | L-Serine + CDP-1,2-dioctadecanoylglycerol → CMP + 2 H+ + phosphatidylserine dioctadecanoyl | cytosol | 2.7.8.8 | - | -
Phosphatidylserine decarboxylase (n-C18:0) | phosphatidylserine dioctadecanoyl + 2 H+ → phosphatidylethanolamine dioctadecanoyl + CO2 | cytosol | 4.1.1.65 | MCX4268668.1 | -
anteisoheptadecanoyl-CDPdiacylglycerol:sn-glycerol-3-phosphate 3-phosphatidyltransferase | Glycerol-3-phosphate + CDP-1,2-dianteisoheptadecanoylglycerol ⇌ Dianteisoheptadecanoylphosphatidylglycerophosphate + CMP | cytosol | 2.7.8.5 | MCX4269663.1 | -
Phosphatidylglycerol synthase (n-C14:0) | CDP-1,2-ditetradecanoylglycerol + Glycerol-3-phosphate ⇌ Phosphatidylglycerophosphate ditetradecanoyl + CMP | cytosol | 2.7.8.5 | MCX4269663.1 | -
isoheptadecanoyl-CDPdiacylglycerol:sn-glycerol-3-phosphate 3-phosphatidyltransferase | CDP-1,2-diisoheptadecanoylglycerol + Glycerol-3-phosphate ⇌ Diisoheptadecanoylphosphatidylglycerophosphate + CMP | cytosol | 2.7.8.5 | MCX4269663.1 | -
glycerol-3-phosphate acyltransferase (C16:0) | Palmitoyl-ACP + 2 H+ + Glycerol-3-phosphate → ACP + 1-hexadecanoyl-sn-glycerol 3-phosphate | cytosol | 2.3.1.15 | MCX4269510.1 or MCX4269687.1 or MCX4267971.1 | -
Lysophospholipase L1 (2-acylglycerophosphotidate, n-C16:1) (periplasm) | 1-hexadec-9-enoyl-sn-glycerol 3-phosphate + H2O ⇌ 2 H+ + Glycerol-3-phosphate + hexadecenoate | cytosol | 3.1.1.5 | MCX4268837.1 | -
isotetradecanoyl-CDPdiacylglycerol:sn-glycerol-3-phosphate 3-phosphatidyltransferase | Glycerol-3-phosphate + CDP-1,2-diisotetradecanoylglycerol ⇌ Diisotetradecanoylphosphatidylglycerophosphate + CMP | cytosol | 2.7.8.5 | MCX4269663.1 | -
Lysophospholipase L1 (2-acylglycerophosphotidate, n-C14:0) (periplasm) | H2O + 1-tetradecanoyl-sn-glycerol 3-phosphate ⇌ H+ + Glycerol-3-phosphate + Myristic acid | cytosol | 3.1.1.5 | MCX4268837.1 | -
Phosphatidylglycerol synthase (n-C12:0) | Glycerol-3-phosphate + CDP-1,2-didodecanoylglycerol ⇌ Phosphatidylglycerophosphate didodecanoyl + CMP | cytosol | 2.7.8.5 | MCX4269663.1 | -
Phosphatidylglycerol synthase (n-C16:1) | Glycerol-3-phosphate + CDP-1,2-dihexadec-9-enoylglycerol ⇌ Phosphatidylglycerophosphate dihexadec-9-enoyl + CMP | cytosol | 2.7.8.5 | MCX4269663.1 | -
Lysophospholipase L2 (2-acylglycerophosphoethanolamine, n-C14:0) | 2-Acyl-sn-glycero-3-phosphoethanolamine tetradecanoyl + H2O ⇌ Myristic acid + H+ + Glycerophosphoethanolamine | cytosol | 3.1.1.5 | MCX4268837.1 | -
Lysophospholipase L2 (2-acylglycerophosphoethanolamine, n-C18:1) | 2-Acyl-sn-glycero-3-phosphoethanolamine octadec-11-enoyl + H2O ⇌ H+ + Glycerophosphoethanolamine + octadecenoate | cytosol | 3.1.1.5 | MCX4268837.1 | -
Lysophospholipase L2 (2-acylglycerophosphoethanolamine, n-C18:0) | 2-Acyl-sn-glycero-3-phosphoethanolamine (n-C18:0) + H2O ⇌ H+ + Glycerophosphoethanolamine + ocdca | cytosol | 3.1.1.5 | MCX4268837.1 | -
Lysophospholipase L1 (2-acylglycerophosphoethanolamine, n-C14:0) (periplasm) | 1-Acyl-sn-glycero-3-phosphoethanolamine tetradecanoyl + H2O ⇌ H+ + Glycerophosphoethanolamine + Myristic acid | cytosol | 3.1.1.5 | MCX4268837.1 | -
Lysophospholipase L1 (2-acylglycerophosphoethanolamine, n-C12:0) (periplasm) | 1-Acyl-sn-glycero-3-phosphoethanolamine dodecanoyl + H2O ⇌ H+ + Glycerophosphoethanolamine + ddca | cytosol | 3.1.1.5 | MCX4268837.1 | -
Lysophospholipase L1 (2-acylglycerophosphoethanolamine, n-C16:0) (periplasm) | 1-Acyl-sn-glycero-3-phosphoethanolamine hexadecanoyl + H2O ⇌ H+ + Palmitate + Glycerophosphoethanolamine | cytosol | 3.1.1.5 | MCX4268837.1 | -
Lysophospholipase L1 (2-acylglycerophosphoglycerol, n-C16:0) (periplasm) | 1-Acyl-sn-glycero-3-phosphoglycerol hexadecanoyl + H2O ⇌ H+ + Palmitate + Glycerophosphoglycerol | cytosol | 3.1.1.5 | MCX4268837.1 | -
Lysophospholipase L2 (2-acylglycerophosphoglycerol, n-C16:0) | 2-Acyl-sn-glycero-3-phosphoglycerol hexadecanoyl + H2O ⇌ H+ + Palmitate + Glycerophosphoglycerol | cytosol | 3.1.1.5 | MCX4268837.1 | -
Glycerophosphodiester phosphodiesterase (Glycerophosphoglycerol) | Glycerophosphoglycerol + H2O → Glycerol + H+ + Glycerol-3-phosphate | cytosol | 3.1.4.46 | MCX4267082.1 or MCX4268260.1 or MCX4269676.1 | -
Lysophospholipase L1 (2-acylglycerophosphoglycerol, n-C16:1) (periplasm) | 1-Acyl-sn-glycero-3-phosphoglycerol hexadec-9-enoyl + H2O ⇌ H+ + Glycerophosphoglycerol + hexadecenoate | cytosol | 3.1.1.5 | MCX4268837.1 | -
Lysophospholipase L2 (2-acylglycerophosphoglycerol, n-C12:0) | 2-Acyl-sn-glycero-3-phosphoglycerol dodecanoyl + H2O ⇌ H+ + ddca + Glycerophosphoglycerol | cytosol | 3.1.1.5 | MCX4268837.1 | -
Lysophospholipase L1 (2-acylglycerophosphoglycerol, n-C12:0) (periplasm) | 1-Acyl-sn-glycero-3-phosphoglycerol dodecanoyl + H2O ⇌ H+ + ddca + Glycerophosphoglycerol | cytosol | 3.1.1.5 | MCX4268837.1 | -
Lysophospholipase L1 (2-acylglycerophosphoglycerol, n-C18:0) (periplasm) | 1-Acyl-sn-glycero-3-phosphoglycerol octadecanoyl + H2O ⇌ H+ + ocdca + Glycerophosphoglycerol | cytosol | 3.1.1.5 | MCX4268837.1 | -
Lysophospholipase L2 (2-acylglycerophosphoglycerol, n-C18:0) | 2-Acyl-sn-glycero-3-phosphoglycerol octadecanoyl + H2O ⇌ H+ + ocdca + Glycerophosphoglycerol | cytosol | 3.1.1.5 | MCX4268837.1 | -
Lysophospholipase L1 (2-acylglycerophosphoglycerol, n-C14:1) (periplasm) | 1-Acyl-sn-glycero-3-phosphoglycerol tetradec-7-enoyl + H2O ⇌ H+ + Glycerophosphoglycerol + tetradecenoate | cytosol | 3.1.1.5 | MCX4268837.1 | -
Lysophospholipase L2 (2-acylglycerophosphoglycerol, n-C14:0) | 2-Acyl-sn-glycero-3-phosphoglycerol tetradecanoyl + H2O ⇌ H+ + Glycerophosphoglycerol + Myristic acid | cytosol | 3.1.1.5 | MCX4268837.1 | -
Lysophospholipase L2 (2-acylglycerophosphoglycerol, n-C18:1) | 2-Acyl-sn-glycero-3-phosphoglycerol octadec-11-enoyl + H2O ⇌ H+ + Glycerophosphoglycerol + octadecenoate | cytosol | 3.1.1.5 | MCX4268837.1 | -
Lysophospholipase L1 (2-acylglycerophosphoglycerol, n-C14:0) (periplasm) | 1-Acyl-sn-glycero-3-phosphoglycerol tetradecanoyl + H2O ⇌ H+ + Glycerophosphoglycerol + Myristic acid | cytosol | 3.1.1.5 | MCX4268837.1 | -
Lysophospholipase L1 (2-acylglycerophosphoglycerol, n-C18:1) (periplasm) | 1-Acyl-sn-glycero-3-phosphoglycerol octadec-11-enoyl + H2O ⇌ H+ + Glycerophosphoglycerol + octadecenoate | cytosol | 3.1.1.5 | MCX4268837.1 | -
Lysophospholipase L2 (2-acylglycerophosphoglycerol, n-C16:1) | 2-Acyl-sn-glycero-3-phosphoglycerol hexadec-9-enoyl + H2O ⇌ H+ + Glycerophosphoglycerol + hexadecenoate | cytosol | 3.1.1.5 | MCX4268837.1 | -
fatty-acid--CoA ligase (hexadecenoate), peroxisomal | ATP + CoA + hexadecenoate → Hexadecenoyl-CoA + PPi + AMP | cytosol | - | MCX4267972.1 or MCX4267522.1 or MCX4270064.1 or MCX4268298.1 | -
Lysophospholipase L2 (2-acylglycerophosphoethanolamine, n-C16:1) | 2-Acyl-sn-glycero-3-phosphoethanolamine hexadec-9-enoyl + H2O ⇌ H+ + Glycerophosphoethanolamine + hexadecenoate | cytosol | 3.1.1.5 | MCX4268837.1 | -
Lysophospholipase L1 (2-acylglycerophosphoethanolamine, n-C14:1) (periplasm) | 1-Acyl-sn-glycero-3-phosphoethanolamine tetradec-7-enoyl + H2O ⇌ H+ + Glycerophosphoethanolamine + tetradecenoate | cytosol | 3.1.1.5 | MCX4268837.1 | -
fatty-acid--CoA ligase (octadecenoate) | ATP + CoA + octadecenoate → Octadecenoyl-CoA + PPi + AMP | cytosol | - | MCX4267972.1 or MCX4267522.1 or MCX4270064.1 or MCX4268298.1 | -
1-tetradecanoyl-sn-glycerol 3-phosphate O-acyltransferase (n-C14:0) | Myristoyl-ACP + 1-tetradecanoyl-sn-glycerol 3-phosphate + H+ → ACP + 1,2-ditetradecanoyl-sn-glycerol 3-phosphate | cytosol | 2.3.1.51 | MCX4269497.1 | -
CDP-diacylglycerol synthetase (n-C14:0) | CTP + 1,2-ditetradecanoyl-sn-glycerol 3-phosphate → PPi + H+ + CDP-1,2-ditetradecanoylglycerol | cytosol | 2.7.7.41 | MCX4269400.1 | -
isohexadecanoyl-phosphatidate cytidylyltransferase | CTP + 1,2-diisohexadecanoyl-sn-glycerol 3-phosphate → CDP-1,2-diisohexadecanoylglycerol + PPi + H+ | cytosol | 2.7.7.41 | MCX4269400.1 | -
Lactose galactohydrolase | LACT + H2O ⇌ Galactose + D-Glucose | cytosol | 3.2.1.108, 3.2.1.23 | MCX4268014.1 or MCX4268555.1 or MCX4270243.1 or MCX4267176.1 or MCX4268690.1 or MCX4267535.1 or MCX4269599.1 or MCX4269600.1 | -
Amylomaltase (maltohexaose) | Maltose + Maltohexaose ⇌ Maltoheptaose + D-Glucose | cytosol | 2.4.1.25 | MCX4269496.1 or MCX4268040.1 | -
CDP-diacylglycerol synthetase (n-C14:1) | 1,2-ditetradec-7-enoyl-sn-glycerol 3-phosphate + CTP → CDP-1,2-ditetradec-7-enoylglycerol + PPi + H+ | cytosol | 2.7.7.41 | MCX4269400.1 | -
O3-acetyl-L-serine:thiosulfate 2-amino-2-carboxyethyltransferase (reducing, L-cysteine-forming) | H2S2O3 + O-Acetyl-L-serine + trdrd → Acetate + Sulfite + L-Cysteine + H+ + trdox | cytosol | 2.5.1.47, 2.5.1.49 | MCX4267208.1 | -
Phosphatidylserine decarboxylase (n-C14:0) | phosphatidylserine ditetradecanoyl + 2 H+ → phosphatidylethanolamine ditetradecanoyl + CO2 | cytosol | 4.1.1.65 | MCX4268668.1 | -
13-methyl-3-oxo-tetra-decanoyl-ACP:NADP+ oxidoreductase | 13-methyl-3-oxo-tetra-decanoyl-ACP + NADPH + H+ ⇌ 13-methyl-3-hydroxy-tetra-decanoyl-ACP + NADP | cytosol | 1.1.1.0 | MCX4268308.1 or MCX4270073.1 or MCX4268311.1 | -
13-methyl-3-hydroxy-tetra-decanoyl-ACP hydro-lyase | 13-methyl-3-hydroxy-tetra-decanoyl-ACP ⇌ 13-methyl-trans-tetra-dec-2-enoyl-ACP + H2O | cytosol | 4.2.1.0 | MCX4268304.1 or MCX4269682.1 or MCX4268300.1 | -
8-methyl-3-oxo-nonanoyl-ACP:NADP+ oxidoreductase | 8-methyl-3-oxo-nonanoyl-ACP + NADPH + H+ ⇌ 8-methyl-3-hydroxy-nonanoyl-ACP + NADP | cytosol | 1.1.1.0 | MCX4268308.1 or MCX4270073.1 or MCX4268311.1 | -
NAD kinase (dTTP) | TTP + NAD → dTDP + NADP + H+ | cytosol | 2.7.1.23 | MCX4269187.1 | -
methionyl aminopeptidase | gly-pro-L + H2O → L-Proline + Glycine | cytosol | - | MCX4267338.1 or MCX4268459.1 | -
FACOAL150(anteiso) | fa4 + ATP + CoA → fa4coa + PPi + AMP | cytosol | 6.2.1.3 | MCX4267972.1 or MCX4267522.1 or MCX4270064.1 or MCX4268298.1 | -
isotetradecanoyl-phosphatidate cytidylyltransferase | 1,2-diisotetradecanoyl-sn-glycerol 3-phosphate + CTP → CDP-1,2-diisotetradecanoylglycerol + PPi + H+ | cytosol | 2.7.7.41 | MCX4269400.1 | -
lactate oxidation | L-Lactate + Ubiquinone-8 → Ubiquinol-8 + Pyruvate | cytosol | 1.1.2.3 | MCX4268318.1 | -
UTP:pyruvate 2-O-phosphotransferase | UTP + Pyruvate → UDP + Phosphoenolpyruvate + H+ | cytosol | 2.7.1.40 | MCX4268791.1 | -
pyruvate ferredoxin oxidoreductase | Reducedferredoxin + CO2 + Acetyl-CoA + H+ ⇌ Oxidizedferredoxin + CoA + Pyruvate | cytosol | 1.2.7.1 | MCX4267492.1 | -
CTP:pyruvate 2-O-phosphotransferase | Pyruvate + CTP → Phosphoenolpyruvate + H+ + CDP | cytosol | 2.7.1.40 | MCX4268791.1 | -
pyruvate carboxylase | H2O + ATP + CO2 + Pyruvate → ADP + Phosphate + Oxaloacetate + 2 H+ | cytosol | - | - | -
4-methyl-3-oxo-pentanoyl-ACP:NADP+ oxidoreductase | 4-methyl-3-oxo-pentanoyl-ACP + NADPH + H+ ⇌ 4-methyl-3-hydroxy-pentanoyl-ACP + NADP | cytosol | 1.1.1.0 | MCX4268308.1 or MCX4270073.1 or MCX4268311.1 | -
10-methyl-3-oxo-undecanoyl-ACP:NADP+ oxidoreductase | 10-methyl-3-oxo-undecanoyl-ACP + NADPH + H+ ⇌ 10-methyl-3-hydroxy-undecanoyl-ACP + NADP | cytosol | 1.1.1.0 | MCX4268308.1 or MCX4270073.1 or MCX4268311.1 | -
5-methyl-3-oxo-hexanoyl-ACP:NADP+ oxidoreductase | 5-methyl-3-oxo-hexanoyl-ACP + NADPH + H+ ⇌ 5-methyl-3-hydroxy-hexanoyl-ACP + NADP | cytosol | 1.1.1.0 | MCX4268308.1 or MCX4270073.1 or MCX4268311.1 | -
isoheptadecanoyl-lipoteichoic acid synthesis (n=24), linked, unsubstituted | Diglucosyl-1,2 diisoheptadecanoylglycerol + 24 CDPglycerol ⇌ Isoheptadecanoyllipoteichoic acid (n=24), linked, unsubstituted + 24 CMP + 24 H+ | cytosol | 2.7.8.12 | MCX4267487.1 | -
Undecaprenyl-diphospho-N-acetylmuramoyl-(N-acetylglucosamine)- | Undecaprenyl-diphospho-N-acetylmuramoyl-(N-acetylglucosamine)-L-alanyl-D-glutamyl-L-lysyl-D-alanyl-D-alanine + ATP + NH3 → Undecaprenyl-diphospho-N-acetylmuramoyl-(N-acetylglucosamine)-L-alanyl-D-glutaminyl-L-lysyl-D-alanyl-D-alanine + ADP + Phosphate + H+ | cytosol | 6.3.1.2 | MCX4268760.1 | -